One subsystem of Microcystis_aeruginosa_PCC_9809_net_KBase_model (jackmeersman/ComputationalBiologyResearch), a genome-scale metabolic model of Microcystis aeruginosa PCC 9809: 5 reactions and 2 genes.
The model file names no subsystems; reactions are grouped by the subsystem or pathway that their identifiers have in BiGG, VMH, KEGG or MetaCyc, so a group may be only a fragment of its pathway.

- CO2 + 5-Hydroxykynurenamine ⇌ H+ + 5-Hydroxykynurenine in the cytosol_0. 5-Hydroxykynurenamine decarboxy-lyase (EC 4.1.1.28), encoded by kb|g.24956.CDS.2237.
- L-Tryptophan + H+ → CO2 + Tryptamine in the cytosol_0. L-Tryptophan decarboxy-lyase (EC 4.1.1.105, 4.1.1.28), encoded by kb|g.24956.CDS.2237.
- H2O + NADP + 5-(2'-Formylethyl)-4,6-dihydroxypicolinate ⇌ NADPH + 2 H+ + 5-(2'-Carboxyethyl)-4,6-dihydroxypicolinate in the cytosol_0. rxn03366 (EC 1.2.1.-), encoded by kb|g.24956.CDS.2194.
- H2O + NAD + 5-(2'-Formylethyl)-4,6-dihydroxypicolinate ⇌ NADH + 2 H+ + 5-(2'-Carboxyethyl)-4,6-dihydroxypicolinate in the cytosol_0. rxn03365 (EC 1.2.1.-), encoded by kb|g.24956.CDS.2194.
- H+ + 5-Hydroxy-L-tryptophan ⇌ CO2 + Serotonin in the cytosol_0. 5-Hydroxy-L-tryptophan decarboxy-lyase (EC 4.1.1.28), encoded by kb|g.24956.CDS.2237.

Subsystem: Tryptophan metabolism